Drug metabolism in Salmonella enterica subsp enterica serovar Enteritidis str CDC 2010K 1882
Subsystem of AGORA2 Salmonella enterica subsp enterica serovar Enteritidis str CDC 2010K 1882, a genome-scale metabolic model of Salmonella enterica subsp enterica serovar Enteritidis str CDC 2010K 1882, version 2.01. It holds 11 reactions and 2 genes.

1. 5-aminosalicylic acid acetylation (AC5ASAc)
   5-Aminosalicylic Acid (Mesalamine) + Acetyl-CoA → N-Acetyl-5-Aminosalicylic Acid + CoA  (cytosol)
   Genes: 882872.3.2159_48.peg

2. Chloramphenicol Microbiota nitroreduction, periplasmatic (CAP_NRepp)
   Chloramphenicol [periplasm] + H+ [cytosol] + NADPH [cytosol] ⇌ H2O [cytosol] + NADP+ [cytosol] + Nitrosochloramphenicol [periplasm]

3. Cytochrome Cbb3 oxidase (Ubiquinol), periplasmatic (CCOuqpp)
   4 H+ [cytosol] + 0.5 O2 [cytosol] + Ubiquinol-8 [cytosol] → H2O [cytosol] + 4 H+ [periplasm] + Ubiquinone-8 [cytosol]

4. Clonazepam Microbiota nitroreduction, periplasmatic (CZP_NRepp)
   Clonazepam [periplasm] + 3 H+ [cytosol] + 3 NADPH [cytosol] ⇌ 7-Aminoclonazepam [periplasm] + 2 H2O [cytosol] + 3 NADP+ [cytosol]

5. Cytosine Deaminase (5-Fluorocytosine) (FCSND)
   5-Fluorocytosine + H2O + H+ → 5-Fluorouracil + Ammonium  (cytosol)
   Genes: 882872.3.1106.peg

6. H+/K+ Gastric/Non-Gastric P-ATPase And ABC ATPase, periplasmatic (HKtpp), EC 3.6.3.10, 3.6.3.12
   ATP [cytosol] + H2O [cytosol] + potassium [periplasm] → ADP [cytosol] + H+ [periplasm] + potassium [cytosol] + phosphate [cytosol]

7. 5-aminosalicylic acid acetylation (ISNZDAc)
   Acetyl-CoA + Isoniazid ⇌ N-Acetylisoniazid + CoA  (cytosol)
   Genes: 882872.3.2159_48.peg

8. Nitrazepam Microbiota nitroreduction, periplasmatic (NZP_NRepp)
   3 H+ [periplasm] + 3 NADPH [cytosol] + Nitrazepam, Benzalin, Neozepam [periplasm] ⇌ 7-Amino Nitrozepam [periplasm] + 2 H2O [periplasm] + 3 NADP+ [cytosol]

9. Selenate reductase (2-demethylmenaquinone), periplasmatic (SELRdmqpp)
   2-Demethylmenaquinol 8 [cytosol] + selenate [periplasm] → 2-Demethylmenaquinone 8 [cytosol] + H2O [periplasm] + selenite [periplasm]

10. Selenate reductase (Menaquinol), periplasmatic (SELRmqpp)
   Menaquinol 8 [cytosol] + selenate [periplasm] → H2O [periplasm] + Menaquinone 8 [cytosol] + selenite [periplasm]

11. NAD(P) transhydrogenase, periplasmatic (THD2pp), EC 1.6.1.1
   2 H+ [periplasm] + NADH [cytosol] + NADP+ [cytosol] → 2 H+ [cytosol] + NAD+ [cytosol] + NADPH [cytosol]

Genes: 882872.3.2159_48.peg, 882872.3.1106.peg